Generated by homology with MetaCyc database (JunGeng/Microbiota-D3): 2-acetamido-4-amino-2,4,6-trideoxy-alpha-D-galactosyl-diphospho-ditrans,octacis-undecaprenol biosynthesis
Organism: Veillonella sp. oral taxon 158 str. F0412
3 reactions and 3 genes.

1. UDP-acetamido-4-amino-6-deoxygalactopyranose transferase;undecaprenyl-phosphate 2-acetamido-4-amino-2,4,6-trideoxy-alpha-D-galactose phosphotransferase (RXN-15377)
   UDP-2-acetamido-4-amino-2,4,6-trideoxy-alpha-D-galactose + di-trans,octa-cis-undecaprenyl phosphate => 2-acetamido-4-amino-2,4,6-trideoxy-alpha-D-galactosyl-diphospho-ditrans,octacis-undecaprenol + UMP  (system)
   Genes: WP_009350903.1
   Evidence: PMID 23458065

2. UDP-acetamido-4-amino-6-deoxygalactopyranose transaminase;UDP-2-acetamido-2,6-dideoxy-alpha-D-xylo-hex-4-ulose aminotransferase (RXN-15376), EC 2.6.1.92
   2-oxoglutarate + UDP-2-acetamido-4-amino-2,4,6-trideoxy-alpha-D-galactose <=> UDP-2-acetamido-2,6-dideoxy-alpha-D-xylo-hex-4-ulose + L-glutamate  (system)
   Genes: WP_009372076.1
   Evidence: PMID 23458065

3. UDP-N-acetylglucosamine 4,6-dehydratase (configuration-retaining);UDP-N-acetylglucosamine C-6 dehydratase (RXN-13252), EC 4.2.1.135
   UDP-N-acetyl-alpha-D-glucosamine => UDP-2-acetamido-2,6-dideoxy-alpha-D-xylo-hex-4-ulose + H2O  (system)
   Genes: WP_009350933.1
   Evidence: PMID 6286454, 16286454, 21506607